TparvaMuguga (maureencarey/paradigm): Glycolysis / Gluconeogenesis
Organism: an organism or community that the file does not name
20 reactions and 19 genes.
The model file names no subsystems; reactions are grouped by the subsystem or pathway that their identifiers have in BiGG, VMH, KEGG or MetaCyc, so a group may be only a fragment of its pathway.

reaction | equation | compartment | EC | gene rule | PMID
Triose-phosphate isomerase | Dihydroxyacetone phosphate -> Glyceraldehyde 3-phosphate | cytosol | 5.3.1.1 | TP01_0965-t26_1-p1 or TP04_0464-t26_1-p1 or TP04_0676-t26_1-p1 | -
Glyceraldehyde-3-phosphate dehydrogenase | Glyceraldehyde 3-phosphate + NAD+ + Phosphate -> 3-Phospho-D-glyceroyl phosphate + H+ + NADH | cytosol | 1.2.1.12, 1.2.1.59 | TP02_0858-t26_1-p1 or TP04_0383-t26_1-p1 | -
Acylphosphatase | 3-Phospho-D-glyceroyl phosphate + H2O -> 3-Phospho-D-glycerate + H+ + Phosphate | cytosol | 3.6.1.7 | TP01_1141-t26_1-p1 | -
Phosphoglycerate kinase | 3-Phospho-D-glycerate + ATP -> 3-Phospho-D-glyceroyl phosphate + ADP | cytosol | 2.7.2.3 | TP01_0965-t26_1-p1 | -
Glucokinase/hexokinase (glc-A) | Alpha-D-glucose + ATP -> ADP + Alpha-D-glucose 6 phosphate + H+ | cytosol | 2.7.1.2, 2.7.1.1 | TP01_0045-t26_1-p1 | -
Glucose-6-phosphate isomerase | Alpha-D-glucose 6 phosphate -> Beta D glucose 6 phosphate | cytosol | 5.1.3.15, 5.3.1.9 | TP03_0346-t26_1-p1 | -
Glucose-6-phosphate isomerase (g6p-B) | Beta D glucose 6 phosphate -> Beta-D-Fructose 6-phosphate | cytosol | 5.3.1.9 | TP03_0346-t26_1-p1 | -
Glucose-6-phosphate isomerase (g6p-A) | Alpha-D-glucose 6 phosphate -> Beta-D-Fructose 6-phosphate | cytosol | 5.3.1.9 | TP03_0346-t26_1-p1 | -
Enolase | D-Glycerate 2-phosphate -> H2O + Phosphoenolpyruvate | cytosol | 4.2.1.11 | TP04_0700-t26_1-p1 | -
Pyruvate kinase | ADP + H+ + Phosphoenolpyruvate -> ATP + Pyruvate | cytosol | 2.7.1.40 | TP02_0134-t26_1-p1 or TP04_0607-t26_1-p1 | -
Pyruvate dehydrogenase | CoA + NAD+ + Pyruvate -> Acetyl-CoA + CO2 + NADH | cytosol | 1.2.4.1, 1.8.1.4, 1.2.1.51, 2.3.1.12 | (TP01_0956-t26_1-p1 and TP03_0227-t26_1-p1 and TP04_0457-t26_1-p1) or (TP01_0956-t26_1-p1 and TP03_0227-t26_1-p1) or (TP01_0956-t26_1-p1 and TP04_0457-t26_1-p1) or TP01_0956-t26_1-p1 or TP03_0227-t26_1-p1 | -
Hexokinase (D-glucose:ATP) | ATP + D-Glucose -> ADP + D-Glucose 6-phosphate + H+ | cytosol | 2.7.1.2, 2.7.1.1 | TP01_0043-t26_1-p1 | -
Glucose-6-phosphate isomerase | D-Glucose 6-phosphate -> D-Fructose 6-phosphate | cytosol | 5.3.1.9 | TP03_0346-t26_1-p1 | -
Phosphofructokinase | ATP + D-Fructose 6-phosphate -> ADP + D-Fructose 1,6-bisphosphate + H+ | cytosol | 2.7.1.11 | TP02_0577-t26_1-p1 | -
Phosphofructokinase (ppi-dependent | D-Fructose 6-phosphate + Diphosphate -> D-Fructose 1,6-bisphosphate + H+ + Phosphate | cytosol | 2.7.1.90 | TP02_0577-t26_1-p1 | -
Phosphoglycerate mutase | D-Glycerate 2-phosphate -> 3-Phospho-D-glycerate | cytosol | 5.4.2.11, 5.4.2.12, 5.4.2.1 | TP04_0690-t26_1-p1 | -
L-lactate dehydrogenase | L-Lactate + NAD+ -> H+ + NADH + Pyruvate | cytosol | 1.1.1.27 | TP01_1182-t26_1-p1 | -
Glucokinase | ATP + D-Glucose -> ADP + Beta D glucose 6 phosphate + H+ | cytosol | 2.7.1.2 | TP01_0045-t26_1-p1 | -
Phosphoenolpyruvate carboxykinase (GTP) | GTP + Oxaloacetate -> CO2 + GDP + Phosphoenolpyruvate | cytosol | 4.1.1.32 | TP01_0495-t26_1-p1 | -
Glycine-cleavage complex | Dihydrolipolprotein + NAD+ -> H+ + Lipoylprotein + NADH | cytosol | 1.8.1.4 | TP03_0227-t26_1-p1 | -

Genes: TP02_0577-t26_1-p1, TP02_0134-t26_1-p1, TP04_0607-t26_1-p1, TP01_0965-t26_1-p1, TP04_0464-t26_1-p1, TP04_0676-t26_1-p1, TP01_0045-t26_1-p1, TP04_0700-t26_1-p1, TP02_0858-t26_1-p1, TP04_0383-t26_1-p1, TP01_0043-t26_1-p1, TP04_0690-t26_1-p1, TP01_1182-t26_1-p1, TP01_1141-t26_1-p1, TP03_0346-t26_1-p1, TP01_0495-t26_1-p1, TP01_0956-t26_1-p1, TP03_0227-t26_1-p1, TP04_0457-t26_1-p1